# Starch and sucrose metabolism - Methanococcus maripaludis DSM 2067
KEGG pathway mmad00500
Organism: Methanococcus maripaludis DSM 2067 (Prokaryotes > Archaea > Methanobacteriota > Methanococcus)
Genes are placed on KEGG's reference pathway by orthology. The organism may not use every step.
Class: Metabolism > Carbohydrate metabolism

## Reactions
  ADP-glucose => Amylose. ADP-glucose + Amylose <=> ADP + Amylose (R02421, EC 2.4.1.21). Catalysed by starch synthase: glgA_2 (MMJJ_15490).
  D-Glucose 1-phosphate => UDP-glucose. UTP + D-Glucose 1-phosphate <=> Diphosphate + UDP-glucose (R00289, EC 2.7.7.9). Catalysed by UTP--glucose-1-phosphate uridylyltransferase: gtaB (MMJJ_17540).
  Starch => D-Glucose 1-phosphate. Starch + Orthophosphate <=> Amylose + D-Glucose 1-phosphate (R02111, EC 2.4.1.1). Catalysed by glycogen phosphorylase: MMJJ_16250.
  D-Glucose 6-phosphate <=> D-Fructose 6-phosphate (R00771, EC 5.3.1.9). Catalysed by glucose-6-phosphate isomerase: pgi (MMJJ_15480).
  Starch <=> Dextrin + Maltose (R02112, EC 3.2.1.1). Catalysed by alpha-amylase: MMJJ_15520.
  Maltodextrin => Maltose. Maltodextrin + H2O <=> Maltose (R11262, EC 3.2.1.1). Catalysed by alpha-amylase: MMJJ_15520.
